A KEGG organism pathway
Organism: Aminobacter sp. NyZ550 (Prokaryotes > Bacteria > Alphaproteobacteria > Aminobacter)
Projected from a reference pathway through KEGG orthologs, so not all of it need apply to this organism.
Only part of this genome's gene assignments is listed here.

Reaction sequence 1 (genes listed for only part of it):
1. Uracil <=> 5,6-Dihydrouracil. 5,6-Dihydrouracil + NAD+ <=> Uracil + NADH + H+ (R00977, EC 1.3.1.1). Catalysed by dihydropyrimidine dehydrogenase (NAD+) subunit PreA: preA (N7E70_012880).
2. 5,6-Dihydrouracil <=> 3-Ureidopropionate. 5,6-Dihydrouracil + H2O <=> 3-Ureidopropionate (R02269, EC 3.5.2.2). Catalysed by dihydropyrimidinase: hydA (N7E70_012935).
3. 3-Ureidopropionate => beta-Alanine. Reaction R00905.
4. New starting compound: Thymine <=> (R)-5,6-Dihydrothymine. (R)-5,6-Dihydrothymine + NAD+ <=> Thymine + NADH + H+ (R11026, EC 1.3.1.1). Catalysed by dihydropyrimidine dehydrogenase (NAD+) subunit PreA: preA.
5. (R)-5,6-Dihydrothymine <=> (R)-3-Ureidoisobutyrate. (R)-5,6-Dihydrothymine + H2O <=> (R)-3-Ureidoisobutyrate (R03055, EC 3.5.2.2). Catalysed by dihydropyrimidinase: hydA.
6. (R)-3-Ureidoisobutyrate => (R)-3-Amino-2-methylpropanoate. Reaction R04666.

Reaction sequence 2 (genes listed for only part of it):
1. UDP => dUDP. Reaction R02018.
2. dUDP <=> dUTP. ATP + dUDP <=> ADP + dUTP (R02331, EC 2.7.4.6). Catalysed by nucleoside-diphosphate kinase: ndk (N7E70_022375).
3. dUTP => dUMP. dUTP + H2O <=> dUMP + Diphosphate (R02100, EC 3.6.1.23). Catalysed by dUTP diphosphatase: dut (N7E70_002325).
4. dUMP => dTMP. Reaction R02101 or R06613.
5. dTMP => dTDP. ATP + dTMP <=> ADP + dTDP (R02094, EC 2.7.4.9). Catalysed by dTMP kinase: tmk (N7E70_017240).
6. dTDP <=> dTTP. ATP + dTDP <=> ADP + dTTP (R02093, EC 2.7.4.6). Catalysed by nucleoside-diphosphate kinase: ndk.

Reaction sequence 3 (genes listed for only part of it):
1. UMP <=> UDP. ATP + UMP <=> ADP + UDP (R00158, EC 2.7.4.22). Catalysed by uridylate kinase: pyrH (N7E70_018880).
2. UDP <=> UTP. ATP + UDP <=> ADP + UTP (R00156, EC 2.7.4.6). Catalysed by nucleoside-diphosphate kinase: ndk.
3. UTP => CTP. Reaction R00571 or R00573.
4. CTP <=> CDP. ATP + CDP <=> ADP + CTP (R00570, EC 2.7.4.6). Catalysed by nucleoside-diphosphate kinase: ndk.

Further reactions:
* L-Glutamine => Carbamoyl phosphate. 2 ATP + L-Glutamine + HCO3- + H2O <=> 2 ADP + Orthophosphate + L-Glutamate + Carbamoyl phosphate (R00575, EC 6.3.5.5). Catalysed by carbamoyl-phosphate synthase large subunit: carB (N7E70_012125); carbamoyl-phosphate synthase small subunit: carA (N7E70_012215).
* Orotate + 5-Phospho-alpha-D-ribose 1-diphosphate <=> Orotidine 5'-phosphate. Orotidine 5'-phosphate + Diphosphate <=> Orotate + 5-Phospho-alpha-D-ribose 1-diphosphate (R01870, EC 2.4.2.10). Catalysed by orotate phosphoribosyltransferase: pyrE (N7E70_023060).
* Orotidine 5'-phosphate => UMP. Orotidine 5'-phosphate <=> UMP + CO2 (R00965, EC 4.1.1.23). Catalysed by orotidine-5'-phosphate decarboxylase: pyrF (N7E70_003400).
* Uracil => UMP. UMP + Diphosphate <=> Uracil + 5-Phospho-alpha-D-ribose 1-diphosphate (R00966, EC 2.4.2.9). Catalysed by uracil phosphoribosyltransferase: upp (N7E70_000615).
* UMP => Uridine. UMP + H2O <=> Uridine + Orthophosphate (R00963, EC 3.1.3.5). Catalysed by 5'/3'-nucleotidase: N7E70_028360.
* dUMP => dUDP. ATP + dUMP <=> ADP + dUDP (R02098, EC 2.7.4.9). Catalysed by dTMP kinase: tmk.
* dUMP => Deoxyuridine. dUMP + H2O <=> Deoxyuridine + Orthophosphate (R02102, EC 3.1.3.5). Catalysed by 5'/3'-nucleotidase: N7E70_028360.
* Deoxyuridine <=> Uracil. Deoxyuridine + Orthophosphate <=> Uracil + 2-Deoxy-D-ribose 1-phosphate (R02484, EC 2.4.2.4). Catalysed by thymidine phosphorylase: deoA (N7E70_000635).
* dTMP => Thymidine. dTMP + H2O <=> Thymidine + Orthophosphate (R01569, EC 3.1.3.5). Catalysed by 5'/3'-nucleotidase: N7E70_028360.
* Thymidine <=> Thymine + 2-Deoxy-D-ribose 1-phosphate. Thymidine + Orthophosphate <=> Thymine + 2-Deoxy-D-ribose 1-phosphate (R01570, EC 2.4.2.4). Catalysed by thymidine phosphorylase: deoA.
* dTTP => dTMP. dTTP + H2O <=> dTMP + Diphosphate (R11323, EC 3.6.1.9). Catalysed by nucleoside triphosphate diphosphatase: mazG (N7E70_018625).
* UTP => UMP. UTP + H2O <=> UMP + Diphosphate (R00662, EC 3.6.1.9). Catalysed by nucleoside triphosphate diphosphatase: mazG.
* CTP => CMP. CTP + H2O <=> CMP + Diphosphate (R00515, EC 3.6.1.9). Catalysed by nucleoside triphosphate diphosphatase: mazG.
* Cytosine => Uracil. Cytosine + H2O <=> Uracil + Ammonia (R00974, EC 3.5.4.1). Catalysed by cytosine/creatinine deaminase: N7E70_029835.
* CMP => Cytidine. CMP + H2O <=> Cytidine + Orthophosphate (R00511, EC 3.1.3.5). Catalysed by 5'/3'-nucleotidase: N7E70_028360.
* CMP <=> CDP. ATP + CMP <=> ADP + CDP (R00512, EC 2.7.4.25). Catalysed by CMP/dCMP kinase: cmk (N7E70_003150).
* dCDP <=> dCTP. ATP + dCDP <=> ADP + dCTP (R02326, EC 2.7.4.6). Catalysed by nucleoside-diphosphate kinase: ndk.
* dCMP => Deoxycytidine. dCMP + H2O <=> Deoxycytidine + Orthophosphate (R01664, EC 3.1.3.5). Catalysed by 5'/3'-nucleotidase: N7E70_028360.
* dCMP <=> dCDP. ATP + dCMP <=> ADP + dCDP (R01665, EC 2.7.4.25). Catalysed by CMP/dCMP kinase: cmk.
* 2'-Deoxy-5-hydroxymethylcytidine-5'-diphosphate => 2'-Deoxy-5-hydroxymethylcytidine-5'-triphosphate. 2'-Deoxy-5-hydroxymethylcytidine-5'-diphosphate + ATP <=> 2'-Deoxy-5-hydroxymethylcytidine-5'-triphosphate + ADP (R00139, EC 2.7.4.6). Catalysed by nucleoside-diphosphate kinase: ndk.
* Deoxycytidine => Deoxyuridine. Deoxycytidine + H2O <=> Deoxyuridine + Ammonia (R02485, EC 3.5.4.5). Catalysed by cytidine deaminase: cdd (N7E70_000645).
* Cytidine => Uridine. Cytidine + H2O <=> Uridine + Ammonia (R01878, EC 3.5.4.5). Catalysed by cytidine deaminase: cdd.
* 5-Methylcytosine => Thymine. 5-Methylcytosine + H2O <=> Thymine + Ammonia (R01411, EC 3.5.4.1). Catalysed by cytosine/creatinine deaminase: N7E70_029835.
* 3'-UMP => Uridine. 3'-UMP + H2O <=> Uridine + Orthophosphate (R01877, EC 3.1.3.6). Catalysed by 5'/3'-nucleotidase: N7E70_028360.
* 3'-CMP => Cytidine. 3'-CMP + H2O <=> Cytidine + Orthophosphate (R02370, EC 3.1.3.6). Catalysed by 5'/3'-nucleotidase: N7E70_028360.

Name of this pathway: Pyrimidine metabolism - Aminobacter sp. NyZ550
KEGG pathway amio00240
Class: Metabolism > Nucleotide metabolism

Modules complete in this genome:
* Pyrimidine degradation, uracil => beta-alanine, thymine => 3-aminoisobutanoate (M00046)
* Pyrimidine deoxyribonucleotide biosynthesis, UDP => dTTP (M00938)
